One subsystem of AGORA2 Salmonella enterica subsp enterica serovar Schwarzengrund str SL480, a genome-scale metabolic model of Salmonella enterica subsp enterica serovar Schwarzengrund str SL480, version 2.01: 16 reactions and 37 genes.

reaction | equation | compartment | EC | gene rule | PMID
S Propane 1 2 diol dehydratase | (S)-propane-1,2-diol → H2O + Propanal | cytosol | 4.2.1.28 | (SESB_RS18440 or WP_001256896.1) or (SESB_RS18450 or WP_001090597.1) or (WP_000405048.1 or SESB_RS18445) | -
2-Hydroxybutyrate:NAD+ Oxidoreductase | 2-Hydroxybutyrate + NAD+ ⇌ 2-Oxobutanoate + H+ + NADH | cytosol | 1.1.1.27 | SESB_RS03310 | -
2-Oxobutanoate formate lyase | 2-Oxobutanoate + CoA → Formate + Propanoyl-CoA | cytosol | 2.3.1.54 | (SESB_RS14730 or SESB_RS10115 or SESB_RS09660) or SESB_RS14730 | -
2-Methylcitrate Synthase | H2O + Oxaloacetate + Propanoyl-CoA → 2-methylcitrate(3-) + CoA + H+ | cytosol | 2.3.3.5 | (WP_001285878.1 or SESB_RS12665) or SESB_RS20775 | -
2-methylcitrate dehydratase | 2-methylcitrate(3-) → (Z)-but-2-ene-1,2,3-tricarboxylate + H2O | cytosol | 4.2.1.79 | SESB_RS12670 or WP_000107076.1 | -
2-methylisocitrate dehydratase | (Z)-but-2-ene-1,2,3-tricarboxylate + H2O → (2S,3R)-3-hydroxybutane-1,2,3-tricarboxylate | cytosol | 4.2.1.99 | - | -
methylisocitrate lyase | (2S,3R)-3-hydroxybutane-1,2,3-tricarboxylate ⇌ Pyruvate + Succinate | cytosol | 4.1.3.30 | SESB_RS12660 or WP_000052223.1 | -
Malonyl CoA pyruvate carboxytransferase | Malonyl-CoA + Pyruvate ⇌ Acetyl-CoA + Oxaloacetate | cytosol | - | SESB_RS00235 | -
S 2 Methyl 3 oxopropanoyl CoA pyruvate carboxyltransferase | (S)-methylmalonyl-CoA(5-) + Pyruvate ⇌ Oxaloacetate + Propanoyl-CoA | cytosol | - | SESB_RS00235 | -
Phosphate acetyltransferase | phosphate + Propanoyl-CoA → CoA + Propanoyl phosphate | cytosol | 2.3.1.8 | SESB_RS12140 or WP_000086692.1 or WP_000582917.1 | -
Propionate kinase | ADP + Propanoyl phosphate ⇌ ATP + Propionate | cytosol | 2.7.2.1 | (WP_000120645.1 or WP_000095689.1 or SESB_RS12135 or SESB_RS14735) or (SESB_RS14735 or WP_001001855.1) or SESB_RS18525 or (SESB_RS14735 or WP_001001855.1) | -
Acetate Coenzyme A Ligase (ADP-Forming) | ATP + CoA + Propionate → ADP + phosphate + Propanoyl-CoA | cytosol | 6.2.1.13 | (WP_000010219.1 or SESB_RS12675) and (SESB_RS10530 or WP_000083874.1) | -
Acetyl Coenzyme A Synthase (Propionate) | ATP + CoA + Propionate → AMP + Propanoyl-CoA + Diphosphate | cytosol | 6.2.1.17 | WP_000010219.1 or SESB_RS12675 | -
3-Hydroxypropionate Dehydrogenase | 3-hydroxypropionate + NAD+ ⇌ H+ + 3-oxopropanoate + NADH | cytosol | 1.1.1.59 | SESB_RS04535 | -
3-Oxopropanoate:NADP+ oxidoreductase (decarboxylating, CoA-acetylating) | CoA + 3-oxopropanoate + NADP+ ⇌ H+ + Malonyl-CoA + NADPH | cytosol | - | SESB_RS02550 or WP_000799940.1 or WP_001289141.1 | -
Acetoacetyl Coenzyme A:Acetate Coa-Transferase | Acetoacetate + ATP + CoA → Acetoacetyl-CoA + AMP + Diphosphate | cytosol | 6.2.1.16 | (SESB_RS14450 or WP_000758418.1) and unknown gene | -

Subsystem: Propanoate metabolism